Cardiolipin Biosynthesis CL(18:0/18:2(9Z,12Z)/22:5(4Z,7Z,10Z,13Z,16Z)/22:5(4Z,7Z,10Z,13Z,16Z)) (SMP0078433, PW079449)

Organism: Bos taurus
Category: Metabolic

Reactions and transport
1. NADH + Dihydroxyacetone phosphate + Hydrogen Ion => NAD + Glycerol 3-phosphate; enzyme: Glycerol-3-phosphate dehydrogenase [NAD(+)], cytoplasmic (GPD1)
2. Stearoyl-CoA + Glycerol 3-phosphate => Coenzyme A + LPA(18:0/0:0); enzyme: Dihydroxyacetone phosphate acyltransferase (GNPAT)
3. Linoleoyl-CoA + LPA(18:0/0:0) => Coenzyme A + PA(18:0/18:2(9Z,12Z)); enzyme: 1-acyl-sn-glycerol-3-phosphate acyltransferase delta (AGPAT4)
4. Transport: PA(18:0/18:2(9Z,12Z)) [Mitochondrial Outer Membrane] => PA(18:0/18:2(9Z,12Z)) [Mitochondrial Inner Membrane]
5. Cytidine triphosphate + PA(18:0/18:2(9Z,12Z)) => CDP-DG(18:0/18:2(9Z,12Z)) + Pyrophosphate; enzyme: Phosphatidate cytidylyltransferase 2 (CDS2); EC 2.7.7.41
6. CDP-DG(18:0/18:2(9Z,12Z)) + Glycerol 3-phosphate => Cytidine monophosphate + PGP(18:0/18:2(9Z,12Z)); enzyme: CDP-diacylglycerol--glycerol-3-phosphate 3-phosphatidyltransferase, mitochondrial (PGS1); EC 2.7.8.5
7. Water + PGP(18:0/18:2(9Z,12Z)) => PG(18:0/18:2(9Z,12Z)) + Phosphate; enzyme: Protein tyrosine phosphatase, mitochondrial 1 (PTPMT1)
8. PG(18:0/18:2(9Z,12Z)) + CDP-DG(22:5(4Z,7Z,10Z,13Z,16Z)/22:5(4Z,7Z,10Z,13Z,16Z)) => CL(18:0/18:2(9Z,12Z)/22:5(4Z,7Z,10Z,13Z,16Z)/22:5(4Z,7Z,10Z,13Z,16Z)) + Cytidine monophosphate; enzyme: CRLS1 protein (CRLS1)

Linked pathways
Glycolysis via Dihydroxyacetone phosphate

Proteins
Glycerol-3-phosphate dehydrogenase [NAD(+)], cytoplasmic (GPD1, Q5EA88); Phosphatidate cytidylyltransferase 2 (CDS2, A0JNC1); Dihydroxyacetone phosphate acyltransferase (GNPAT, A4IF87); CDP-diacylglycerol--glycerol-3-phosphate 3-phosphatidyltransferase, mitochondrial (PGS1, Q2KJ28); CRLS1 protein (CRLS1, A5PJS7); Protein tyrosine phosphatase, mitochondrial 1 (PTPMT1, Q2NKZ7); 1-acyl-sn-glycerol-3-phosphate acyltransferase delta (AGPAT4, Q5E9R2)

Metabolites
CDP-DG(18:0/18:2(9Z,12Z)); CDP-DG(22:5(4Z,7Z,10Z,13Z,16Z)/22:5(4Z,7Z,10Z,13Z,16Z)); CL(18:0/18:2(9Z,12Z)/22:5(4Z,7Z,10Z,13Z,16Z)/22:5(4Z,7Z,10Z,13Z,16Z)); Coenzyme A; Cytidine monophosphate; Cytidine triphosphate; Dihydroxyacetone phosphate; Glycerol 3-phosphate; Hydrogen Ion; LPA(18:0/0:0); Linoleoyl-CoA; NAD; NADH; PA(18:0/18:2(9Z,12Z)); PG(18:0/18:2(9Z,12Z)); PGP(18:0/18:2(9Z,12Z)); Phosphate; Pyrophosphate; Stearoyl-CoA; Water

Description
Cardiolipin (CL) is an important component of the inner mitochondrial membrane where it constitutes about 20% of the total lipid composition. It is essential for the optimal function of numerous enzymes that are involved in mitochondrial energy metabolism. (Wikipedia) Cardiolipin biosynthesis occurs mainly in the mitochondria, but there also exists an alternative synthesis route for CDP-diacylglycerol that takes place in the endoplasmic reticulum. This second route may supplement this pathway. All membrane-localized enzymes are coloured dark green in the image. First, dihydroxyacetone phosphate (or glycerone phosphate) from glycolysis is used by the cytosolic enzyme glycerol-3-phosphate dehydrogenase [NAD(+)] to synthesize sn-glycerol 3-phosphate. Second, the mitochondrial outer membrane enzyme glycerol-3-phosphate acyltransferase esterifies an acyl-group to the sn-1 position of sn-glycerol 3-phosphate to form 1-acyl-sn-glycerol 3-phosphate (lysophosphatidic acid or LPA). Third, the enzyme 1-acyl-sn-glycerol-3-phosphate acyltransferase converts LPA into phosphatidic acid (PA or 1,2-diacyl-sn-glycerol 3-phosphate) by esterifying an acyl-group to the sn-2 position of the glycerol backbone. PA is then transferred to the inner mitochondrial membrane to continue cardiolipin synthesis. Fourth, magnesium-dependent phosphatidate cytidylyltransferase catalyzes the conversion of PA into CDP-diacylglycerol. Fifth, CDP-diacylglycerol--glycerol-3-phosphate 3-phosphatidyltransferase synthesizes phosphatidylglycerophosphate (PGP). Sixth, phosphatidylglycerophosphatase and protein-tyrosine phosphatase dephosphorylates PGP to form phosphatidylglycerol (PG). Last, cardiolipin synthase catalyzes the synthesis of cardiolipin by transferring a phosphatidyl group from a second CDP-diacylglycerol to PG. It requires a divalent metal cation cofactor.